Glycerophospholipid metabolism in Xanthomonas fragariae
Subsystem of KBase model GCF_001705565.1, a genome-scale metabolic model of Xanthomonas fragariae. It holds 95 reactions and 11 genes.
The model file names no subsystems; reactions are grouped by the subsystem or pathway that their identifiers have in BiGG, VMH, KEGG or MetaCyc, so a group may be only a fragment of its pathway.

- H2O + 1-Acyl-sn-glycero-3-phosphoethanolamine hexadec-9-enoyl <=> H+ + Glycerophosphoethanolamine + hexadecenoate in the cytosol. Lysophospholipase L1 (2-acylglycerophosphoethanolamine, n-C16:1) (periplasm) (EC 3.1.1.5), encoded by BER92_RS17875.
- H2O + 2-Acyl-sn-glycero-3-phosphoethanolamine dodecanoyl <=> H+ + Glycerophosphoethanolamine + ddca in the cytosol. Lysophospholipase L2 (2-acylglycerophosphoethanolamine, n-C12:0) (EC 3.1.1.5), encoded by BER92_RS17875.
- H2O + L-2-Lysophosphatidylethanolamine <=> H+ + Glycerophosphoethanolamine + octadecenoate in the cytosol. Lysophospholipase L1 (2-acylglycerophosphoethanolamine, n-C18:1) (periplasm) (EC 3.1.1.5), encoded by BER92_RS17875.
- H2O + 2-Acyl-sn-glycero-3-phosphoethanolamine (n-C16:0) <=> H+ + Palmitate + Glycerophosphoethanolamine in the cytosol. Lysophospholipase L2 (2-acylglycerophosphoethanolamine, n-C16:0) (EC 3.1.1.5), encoded by BER92_RS17875.
- H2O + 1-hexadecanoyl-sn-glycerol 3-phosphate <=> 2 H+ + Glycerol-3-phosphate + Palmitate in the cytosol. Lysophospholipase L1 (2-acylglycerophosphotidate, n-C16:0) (periplasm) (EC 3.1.1.5), encoded by BER92_RS17875.
- H2O + 2-dodecanoyl-sn-glycerol 3-phosphate <=> 2 H+ + Glycerol-3-phosphate + ddca in the cytosol. Lysophospholipase L2 (2-acylglycerophosphotidate, n-C12:0) (EC 3.1.1.5), encoded by BER92_RS17875.
- H2O + 1-dodecanoyl-sn-glycerol 3-phosphate <=> H+ + Glycerol-3-phosphate + ddca in the cytosol. Lysophospholipase L1 (2-acylglycerophosphotidate, n-C12:0) (periplasm) (EC 3.1.1.5), encoded by BER92_RS17875.
- H2O + 2-octadec-11-enoyl-sn-glycerol 3-phosphate <=> 2 H+ + Glycerol-3-phosphate + octadecenoate in the cytosol. Lysophospholipase L2 (2-acylglycerophosphotidate, n-C18:1) (EC 3.1.1.5), encoded by BER92_RS17875.
- H2O + 1-octadec-11-enoyl-sn-glycerol 3-phosphate <=> 2 H+ + Glycerol-3-phosphate + octadecenoate in the cytosol. Lysophospholipase L1 (2-acylglycerophosphotidate, n-C18:1) (periplasm) (EC 3.1.1.5), encoded by BER92_RS17875.
- NADP + Glycerol-3-phosphate <=> NADPH + H+ + Glycerone-phosphate in the cytosol. sn-Glycerol-3-phosphate:NADP+ 2-oxidoreductase (EC 1.1.1.94), encoded by BER92_RS02090.
- NAD + Glycerol-3-phosphate <=> NADH + H+ + Glycerone-phosphate in the cytosol. sn-Glycerol-3-phosphate:NAD+ 2-oxidoreductase (EC 1.1.1.8, 1.1.1.94), encoded by BER92_RS02090.
- FAD + H+ + Glycerol-3-phosphate <=> Glycerone-phosphate + FADH2 in the cytosol. sn-Glycerol-3-phosphate:(acceptor) 2-oxidoreductase (EC 1.1.5.3, 1.1.99.5), encoded by BER92_RS17745.
- H+ + Glycerol-3-phosphate + Octadecanoyl-ACP => ACP + 1-octadecanoyl-sn-glycerol 3-phosphate in the cytosol. glycerol-3-phosphate acyltransferase (C18:0) (EC 2.3.1.15), encoded by BER92_RS00400.
- H2O + 1-octadecanoyl-sn-glycerol 3-phosphate <=> H+ + Glycerol-3-phosphate + ocdca in the cytosol. Lysophospholipase L1 (2-acylglycerophosphotidate, n-C18:0) (periplasm) (EC 3.1.1.5), encoded by BER92_RS17875.
- Glycerol-3-phosphate + CDP-1,2-dihexadecanoylglycerol <=> CMP + Phosphatidylglycerophosphate dihexadecanoyl in the cytosol. Phosphatidylglycerol synthase (n-C16:0) (EC 2.7.8.5), encoded by BER92_RS11475.
- Glycerol-3-phosphate + CDP-1,2-dioctadec-11-enoylglycerol <=> CMP + Phosphatidylglycerophosphate dioctadec-11-enoyl in the cytosol. Phosphatidylglycerol synthase (n-C18:1) (EC 2.7.8.5), encoded by BER92_RS11475.
- H2O + 2-octadecanoyl-sn-glycerol 3-phosphate <=> 2 H+ + Glycerol-3-phosphate + ocdca in the cytosol. Lysophospholipase L2 (2-acylglycerophosphotidate, n-C18:0) (EC 3.1.1.5), encoded by BER92_RS17875.
- H2O + 2-hexadec-9-enoyl-sn-glycerol 3-phosphate <=> 2 H+ + Glycerol-3-phosphate + hexadecenoate in the cytosol. Lysophospholipase L2 (2-acylglycerophosphotidate, n-C16:1) (EC 3.1.1.5), encoded by BER92_RS17875.
- Glycerol-3-phosphate + Dodecanoyl-ACP => ACP + 1-dodecanoyl-sn-glycerol 3-phosphate in the cytosol. glycerol-3-phosphate acyltransferase (C12:0) (EC 2.3.1.15), encoded by BER92_RS00400.
- H+ + Dodecanoyl-ACP + 1-dodecanoyl-sn-glycerol 3-phosphate => ACP + 1,2-didodecanoyl-sn-glycerol 3-phosphate in the cytosol. 1-tetradecanoyl-sn-glycerol 3-phosphate O-acyltransferase (n-C12:0) (EC 2.3.1.51), encoded by BER92_RS18650.
- CTP + 1,2-didodecanoyl-sn-glycerol 3-phosphate <=> PPi + H+ + CDP-1,2-didodecanoylglycerol in the cytosol. CDP-diacylglycerol synthetase (n-C12:0) (EC 2.7.7.41), encoded by BER92_RS06410.
- L-Serine + CDP-1,2-didodecanoylglycerol => CMP + 2 H+ + phosphatidylserine didodecanoyl in the cytosol. Phosphatidylserine syntase (n-C12:0) (EC 2.7.8.8), encoded by BER92_RS11700 and BER92_RS15515.
- 2 H+ + phosphatidylserine didodecanoyl <=> CO2 + phosphatidylethanolamine didodecanoyl in the cytosol. Phosphatidylserine decarboxylase (n-C12:0) (EC 4.1.1.65), encoded by BER92_RS08560.
- Glycerol-3-phosphate + CDP-1,2-didodecanoylglycerol <=> CMP + Phosphatidylglycerophosphate didodecanoyl in the cytosol. Phosphatidylglycerol synthase (n-C12:0) (EC 2.7.8.5), encoded by BER92_RS11475.
- ATP + 1,2-Diacyl-sn-glycerol didodecanoyl <=> ADP + 1,2-didodecanoyl-sn-glycerol 3-phosphate in the cytosol. diacylglycerol kinase (n-C12:0) (EC 2.7.1.107), encoded by BER92_RS04610.
- Glycerol-3-phosphate + CDP-1,2-dioctadecanoylglycerol <=> CMP + Phosphatidylglycerophosphate dioctadecanoyl in the cytosol. Phosphatidylglycerol synthase (n-C18:0) (EC 2.7.8.5), encoded by BER92_RS11475.
- H2O + Phosphatidylglycerophosphate dioctadecanoyl => Phosphate + H+ + Phosphatidylglycerol dioctadecanoyl in the cytosol. phosphatidylglycerol phosphate phosphatase (n-C18:0) (EC 3.1.3.27), no gene assigned.
- H2O + 2-hexadecanoyl-sn-glycerol 3-phosphate <=> 2 H+ + Glycerol-3-phosphate + Palmitate in the cytosol. Lysophospholipase L2 (2-acylglycerophosphotidate, n-C16:0) (EC 3.1.1.5), encoded by BER92_RS17875.
- Glycerol-3-phosphate + Myristoyl-ACP => ACP + 1-tetradecanoyl-sn-glycerol 3-phosphate in the cytosol. glycerol-3-phosphate acyltransferase (C14:0) (EC 2.3.1.15), encoded by BER92_RS00400.
- H+ + Myristoyl-ACP + 1-tetradecanoyl-sn-glycerol 3-phosphate => ACP + 1,2-ditetradecanoyl-sn-glycerol 3-phosphate in the cytosol. 1-tetradecanoyl-sn-glycerol 3-phosphate O-acyltransferase (n-C14:0) (EC 2.3.1.51), encoded by BER92_RS18650.
- CTP + 1,2-ditetradecanoyl-sn-glycerol 3-phosphate <=> PPi + H+ + CDP-1,2-ditetradecanoylglycerol in the cytosol. CDP-diacylglycerol synthetase (n-C14:0) (EC 2.7.7.41), encoded by BER92_RS06410.
- L-Serine + CDP-1,2-ditetradecanoylglycerol => CMP + 2 H+ + phosphatidylserine ditetradecanoyl in the cytosol. Phosphatidylserine syntase (n-C14:0) (EC 2.7.8.8), encoded by BER92_RS11700 and BER92_RS15515.
- 2 H+ + phosphatidylserine ditetradecanoyl <=> CO2 + phosphatidylethanolamine ditetradecanoyl in the cytosol. Phosphatidylserine decarboxylase (n-C14:0) (EC 4.1.1.65), encoded by BER92_RS08560.
- Glycerol-3-phosphate + CDP-1,2-ditetradecanoylglycerol <=> CMP + Phosphatidylglycerophosphate ditetradecanoyl in the cytosol. Phosphatidylglycerol synthase (n-C14:0) (EC 2.7.8.5), encoded by BER92_RS11475.
- ATP + 1,2-Diacyl-sn-glycerol ditetradecanoyl <=> ADP + 1,2-ditetradecanoyl-sn-glycerol 3-phosphate in the cytosol. diacylglycerol kinase (n-C14:0) (EC 2.7.1.107), encoded by BER92_RS04610.
- H2O + 1-tetradecanoyl-sn-glycerol 3-phosphate <=> H+ + Glycerol-3-phosphate + Myristic acid in the cytosol. Lysophospholipase L1 (2-acylglycerophosphotidate, n-C14:0) (periplasm) (EC 3.1.1.5), encoded by BER92_RS17875.
- 2 H+ + Glycerol-3-phosphate + Octadecenoyl-ACP => ACP + 1-octadec-11-enoyl-sn-glycerol 3-phosphate in the cytosol. glycerol-3-phosphate acyltransferase (C18:1) (EC 2.3.1.15), encoded by BER92_RS00400.
- H+ + Octadecenoyl-ACP + 1-octadec-11-enoyl-sn-glycerol 3-phosphate => ACP + 1,2-dioctadec-11-enoyl-sn-glycerol 3-phosphate in the cytosol. 1-octadec-7-enoyl-sn-glycerol 3-phosphate O-acyltransferase (n-C18:1) (EC 2.3.1.51), encoded by BER92_RS18650.
- ATP + 1,2-Diacyl-sn-glycerol dioctadec-11-enoyl <=> ADP + 1,2-dioctadec-11-enoyl-sn-glycerol 3-phosphate in the cytosol. diacylglycerol kinase (n-C18:1) (EC 2.7.1.107), encoded by BER92_RS04610.
- CTP + 1,2-dioctadec-11-enoyl-sn-glycerol 3-phosphate <=> PPi + H+ + CDP-1,2-dioctadec-11-enoylglycerol in the cytosol. CDP-diacylglycerol synthetase (n-C18:1) (EC 2.7.7.41), encoded by BER92_RS06410.
- L-Serine + CDP-1,2-dioctadec-11-enoylglycerol => CMP + 2 H+ + phosphatidylserine dioctadec-11-enoyl in the cytosol. Phosphatidylserine syntase (n-C18:1) (EC 2.7.8.8), encoded by BER92_RS11700 and BER92_RS15515.
- 2 H+ + phosphatidylserine dioctadec-11-enoyl <=> CO2 + phosphatidylethanolamine dioctadec-11-enoyl in the cytosol. Phosphatidylserine decarboxylase (n-C18:1) (EC 4.1.1.65), encoded by BER92_RS08560.
- Glycerol-3-phosphate + CDP-1,2-ditetradec-7-enoylglycerol <=> CMP + Phosphatidylglycerophosphate ditetradec-7-enoyl in the cytosol. Phosphatidylglycerol synthase (n-C14:1) (EC 2.7.8.5), encoded by BER92_RS11475.
- H2O + 2-tetradecanoyl-sn-glycerol 3-phosphate <=> 2 H+ + Glycerol-3-phosphate + Myristic acid in the cytosol. Lysophospholipase L2 (2-acylglycerophosphotidate, n-C14:0) (EC 3.1.1.5), encoded by BER92_RS17875.
- 2 H+ + Glycerol-3-phosphate + Tetradecenoyl-ACP => ACP + 1-tetradec-7-enoyl-sn-glycerol 3-phosphate in the cytosol. glycerol-3-phosphate acyltransferase (C14:1) (EC 2.3.1.15), encoded by BER92_RS00400.
- H2O + 1-tetradec-7-enoyl-sn-glycerol 3-phosphate => 2 H+ + Glycerol-3-phosphate + tetradecenoate in the cytosol. Lysophospholipase L1 (2-acylglycerophosphotidate, n-C14:1) (periplasm) (EC 3.1.1.5), encoded by BER92_RS17875.
- 2 H+ + Glycerol-3-phosphate + Hexadecenoyl-ACP => ACP + 1-hexadec-9-enoyl-sn-glycerol 3-phosphate in the cytosol. glycerol-3-phosphate acyltransferase (C16:1) (EC 2.3.1.15), encoded by BER92_RS00400.
- H+ + Hexadecenoyl-ACP + 1-hexadec-9-enoyl-sn-glycerol 3-phosphate => ACP + 1,2-dihexadec-9-enoyl-sn-glycerol 3-phosphate in the cytosol. 1-hexadec-7-enoyl-sn-glycerol 3-phosphate O-acyltransferase (n-C16:1) (EC 2.3.1.51), encoded by BER92_RS18650.
- CTP + 1,2-dihexadec-9-enoyl-sn-glycerol 3-phosphate <=> PPi + H+ + CDP-1,2-dihexadec-9-enoylglycerol in the cytosol. CDP-diacylglycerol synthetase (n-C16:1) (EC 2.7.7.41), encoded by BER92_RS06410.
- L-Serine + CDP-1,2-dihexadec-9-enoylglycerol => CMP + 2 H+ + phosphatidylserine dihexadec-9-enoyl in the cytosol. Phosphatidylserine syntase (n-C16:1) (EC 2.7.8.8), encoded by BER92_RS11700 and BER92_RS15515.
- 2 H+ + phosphatidylserine dihexadec-9-enoyl <=> CO2 + phosphatidylethanolamine dihexadec-9enoyl in the cytosol. Phosphatidylserine decarboxylase (n-C16:1) (EC 4.1.1.65), encoded by BER92_RS08560.
- Glycerol-3-phosphate + CDP-1,2-dihexadec-9-enoylglycerol <=> CMP + Phosphatidylglycerophosphate dihexadec-9-enoyl in the cytosol. Phosphatidylglycerol synthase (n-C16:1) (EC 2.7.8.5), encoded by BER92_RS11475.
- ATP + 1,2-Diacyl-sn-glycerol dihexadec-9-enoyl <=> ADP + 1,2-dihexadec-9-enoyl-sn-glycerol 3-phosphate in the cytosol. diacylglycerol kinase (n-C16:1) (EC 2.7.1.107), encoded by BER92_RS04610.
- H2O + 1-hexadec-9-enoyl-sn-glycerol 3-phosphate <=> 2 H+ + Glycerol-3-phosphate + hexadecenoate in the cytosol. Lysophospholipase L1 (2-acylglycerophosphotidate, n-C16:1) (periplasm) (EC 3.1.1.5), encoded by BER92_RS17875.
- 2 H+ + Glycerol-3-phosphate + Palmitoyl-ACP => ACP + 1-hexadecanoyl-sn-glycerol 3-phosphate in the cytosol. glycerol-3-phosphate acyltransferase (C16:0) (EC 2.3.1.15), encoded by BER92_RS00400.
- H+ + Palmitoyl-ACP + 1-hexadecanoyl-sn-glycerol 3-phosphate => ACP + 1,2-dihexadecanoyl-sn-glycerol 3-phosphate in the cytosol. 1-hexadecanoyl-sn-glycerol 3-phosphate O-acyltransferase (n-C16:0) (EC 2.3.1.51), encoded by BER92_RS18650.
- ATP + 1,2-Diacyl-sn-glycerol dihexadecanoyl <=> ADP + 1,2-dihexadecanoyl-sn-glycerol 3-phosphate in the cytosol. diacylglycerol kinase (n-C16:0) (EC 2.7.1.107), encoded by BER92_RS04610.
- CTP + 1,2-dihexadecanoyl-sn-glycerol 3-phosphate <=> PPi + H+ + CDP-1,2-dihexadecanoylglycerol in the cytosol. CDP-diacylglycerol synthetase (n-C16:0) (EC 2.7.7.41), encoded by BER92_RS06410.
- L-Serine + CDP-1,2-dihexadecanoylglycerol => CMP + 2 H+ + phosphatidylserine dihexadecanoyl in the cytosol. Phosphatidylserine syntase (n-C16:0) (EC 2.7.8.8), encoded by BER92_RS11700 and BER92_RS15515.
- 2 H+ + phosphatidylserine dihexadecanoyl <=> CO2 + phosphatidylethanolamine dihexadecanoyl in the cytosol. Phosphatidylserine decarboxylase (n-C16:0) (EC 4.1.1.65), encoded by BER92_RS08560.
- H2O + 1-Acyl-sn-glycero-3-phosphoglycerol hexadec-9-enoyl <=> H+ + Glycerophosphoglycerol + hexadecenoate in the cytosol. Lysophospholipase L1 (2-acylglycerophosphoglycerol, n-C16:1) (periplasm) (EC 3.1.1.5), encoded by BER92_RS17875.
- H2O + 2-Acyl-sn-glycero-3-phosphoglycerol dodecanoyl <=> H+ + ddca + Glycerophosphoglycerol in the cytosol. Lysophospholipase L2 (2-acylglycerophosphoglycerol, n-C12:0) (EC 3.1.1.5), encoded by BER92_RS17875.
- H2O + 1-Acyl-sn-glycero-3-phosphoethanolamine dodecanoyl <=> H+ + Glycerophosphoethanolamine + ddca in the cytosol. Lysophospholipase L1 (2-acylglycerophosphoethanolamine, n-C12:0) (periplasm) (EC 3.1.1.5), encoded by BER92_RS17875.
- H2O + 2-Acyl-sn-glycero-3-phosphoethanolamine octadec-11-enoyl <=> H+ + Glycerophosphoethanolamine + octadecenoate in the cytosol. Lysophospholipase L2 (2-acylglycerophosphoethanolamine, n-C18:1) (EC 3.1.1.5), encoded by BER92_RS17875.
- H2O + 2-Acyl-sn-glycero-3-phosphoethanolamine tetradecanoyl <=> H+ + Glycerophosphoethanolamine + Myristic acid in the cytosol. Lysophospholipase L2 (2-acylglycerophosphoethanolamine, n-C14:0) (EC 3.1.1.5), encoded by BER92_RS17875.
- H2O + 2-Acyl-sn-glycero-3-phosphoethanolamine (n-C18:0) <=> H+ + Glycerophosphoethanolamine + ocdca in the cytosol. Lysophospholipase L2 (2-acylglycerophosphoethanolamine, n-C18:0) (EC 3.1.1.5), encoded by BER92_RS17875.
- H2O + 1-Acyl-sn-glycero-3-phosphoethanolamine tetradecanoyl <=> H+ + Glycerophosphoethanolamine + Myristic acid in the cytosol. Lysophospholipase L1 (2-acylglycerophosphoethanolamine, n-C14:0) (periplasm) (EC 3.1.1.5), encoded by BER92_RS17875.
- H2O + 1-Acyl-sn-glycero-3-phosphoethanolamine hexadecanoyl <=> H+ + Palmitate + Glycerophosphoethanolamine in the cytosol. Lysophospholipase L1 (2-acylglycerophosphoethanolamine, n-C16:0) (periplasm) (EC 3.1.1.5), encoded by BER92_RS17875.
- H2O + 1-Acyl-sn-glycero-3-phosphoglycerol hexadecanoyl <=> H+ + Palmitate + Glycerophosphoglycerol in the cytosol. Lysophospholipase L1 (2-acylglycerophosphoglycerol, n-C16:0) (periplasm) (EC 3.1.1.5), encoded by BER92_RS17875.
- H2O + 2-Acyl-sn-glycero-3-phosphoglycerol hexadecanoyl <=> H+ + Palmitate + Glycerophosphoglycerol in the cytosol. Lysophospholipase L2 (2-acylglycerophosphoglycerol, n-C16:0) (EC 3.1.1.5), encoded by BER92_RS17875.
- H2O + 1-Acyl-sn-glycero-3-phosphoglycerol octadecanoyl <=> H+ + ocdca + Glycerophosphoglycerol in the cytosol. Lysophospholipase L1 (2-acylglycerophosphoglycerol, n-C18:0) (periplasm) (EC 3.1.1.5), encoded by BER92_RS17875.
- H2O + 2-Acyl-sn-glycero-3-phosphoglycerol octadecanoyl <=> H+ + ocdca + Glycerophosphoglycerol in the cytosol. Lysophospholipase L2 (2-acylglycerophosphoglycerol, n-C18:0) (EC 3.1.1.5), encoded by BER92_RS17875.
- H2O + 1-Acyl-sn-glycero-3-phosphoglycerol tetradec-7-enoyl <=> H+ + Glycerophosphoglycerol + tetradecenoate in the cytosol. Lysophospholipase L1 (2-acylglycerophosphoglycerol, n-C14:1) (periplasm) (EC 3.1.1.5), encoded by BER92_RS17875.
- H2O + 2-Acyl-sn-glycero-3-phosphoglycerol tetradecanoyl <=> H+ + Glycerophosphoglycerol + Myristic acid in the cytosol. Lysophospholipase L2 (2-acylglycerophosphoglycerol, n-C14:0) (EC 3.1.1.5), encoded by BER92_RS17875.
- H2O + 2-Acyl-sn-glycero-3-phosphoglycerol octadec-11-enoyl <=> H+ + Glycerophosphoglycerol + octadecenoate in the cytosol. Lysophospholipase L2 (2-acylglycerophosphoglycerol, n-C18:1) (EC 3.1.1.5), encoded by BER92_RS17875.
- H2O + 1-Acyl-sn-glycero-3-phosphoglycerol dodecanoyl <=> H+ + ddca + Glycerophosphoglycerol in the cytosol. Lysophospholipase L1 (2-acylglycerophosphoglycerol, n-C12:0) (periplasm) (EC 3.1.1.5), encoded by BER92_RS17875.
- H2O + 1-Acyl-sn-glycero-3-phosphoglycerol tetradecanoyl <=> H+ + Glycerophosphoglycerol + Myristic acid in the cytosol. Lysophospholipase L1 (2-acylglycerophosphoglycerol, n-C14:0) (periplasm) (EC 3.1.1.5), encoded by BER92_RS17875.
- H2O + 1-Acyl-sn-glycero-3-phosphoglycerol octadec-11-enoyl <=> H+ + Glycerophosphoglycerol + octadecenoate in the cytosol. Lysophospholipase L1 (2-acylglycerophosphoglycerol, n-C18:1) (periplasm) (EC 3.1.1.5), encoded by BER92_RS17875.
- H2O + 2-Acyl-sn-glycero-3-phosphoglycerol hexadec-9-enoyl <=> H+ + Glycerophosphoglycerol + hexadecenoate in the cytosol. Lysophospholipase L2 (2-acylglycerophosphoglycerol, n-C16:1) (EC 3.1.1.5), encoded by BER92_RS17875.
- H2O + 2-Acyl-sn-glycero-3-phosphoethanolamine hexadec-9-enoyl <=> H+ + Glycerophosphoethanolamine + hexadecenoate in the cytosol. Lysophospholipase L2 (2-acylglycerophosphoethanolamine, n-C16:1) (EC 3.1.1.5), encoded by BER92_RS17875.
- H2O + 1-Acyl-sn-glycero-3-phosphoethanolamine tetradec-7-enoyl <=> H+ + Glycerophosphoethanolamine + tetradecenoate in the cytosol. Lysophospholipase L1 (2-acylglycerophosphoethanolamine, n-C14:1) (periplasm) (EC 3.1.1.5), encoded by BER92_RS17875.
- H+ + Tetradecenoyl-ACP + 1-tetradec-7-enoyl-sn-glycerol 3-phosphate => ACP + 1,2-ditetradec-7-enoyl-sn-glycerol 3-phosphate in the cytosol. 1-tetradec-7-enoyl-sn-glycerol 3-phosphate O-acyltransferase (n-C14:1) (EC 2.3.1.51), encoded by BER92_RS18650.
- ATP + 1,2-Diacyl-sn-glycerol ditetradec-7-enoyl <=> ADP + 1,2-ditetradec-7-enoyl-sn-glycerol 3-phosphate in the cytosol. diacylglycerol kinase (n-C14:1) (EC 2.7.1.107), encoded by BER92_RS04610.
- CTP + 1,2-ditetradec-7-enoyl-sn-glycerol 3-phosphate <=> PPi + H+ + CDP-1,2-ditetradec-7-enoylglycerol in the cytosol. CDP-diacylglycerol synthetase (n-C14:1) (EC 2.7.7.41), encoded by BER92_RS06410.
- L-Serine + CDP-1,2-ditetradec-7-enoylglycerol => CMP + 2 H+ + phosphatidylserine ditetradec-7-enoyl in the cytosol. Phosphatidylserine syntase (n-C14:1) (EC 2.7.8.8), encoded by BER92_RS11700 and BER92_RS15515.
- 2 H+ + phosphatidylserine ditetradec-7-enoyl <=> CO2 + phosphatidylethanolamine ditetradec-7-enoyl in the cytosol. Phosphatidylserine decarboxylase (n-C14:1) (EC 4.1.1.65), encoded by BER92_RS08560.
- 2 H+ + Octadecanoyl-ACP + 1-octadecanoyl-sn-glycerol 3-phosphate => ACP + 1,2-dioctadecanoyl-sn-glycerol 3-phosphate in the cytosol. 1-octadecanoyl-sn-glycerol 3-phosphate O-acyltransferase (n-C18:0) (EC 2.3.1.51), encoded by BER92_RS18650.
- CTP + 1,2-dioctadecanoyl-sn-glycerol 3-phosphate <=> PPi + H+ + CDP-1,2-dioctadecanoylglycerol in the cytosol. CDP-diacylglycerol synthetase (n-C18:0) (EC 2.7.7.41), encoded by BER92_RS06410.
- L-Serine + CDP-1,2-dioctadecanoylglycerol => CMP + 2 H+ + phosphatidylserine dioctadecanoyl in the cytosol. Phosphatidylserine syntase (n-C18:0) (EC 2.7.8.8), encoded by BER92_RS11700 and BER92_RS15515.
- 2 H+ + phosphatidylserine dioctadecanoyl <=> CO2 + phosphatidylethanolamine dioctadecanoyl in the cytosol. Phosphatidylserine decarboxylase (n-C18:0) (EC 4.1.1.65), encoded by BER92_RS08560.
- ATP + 1,2-Diacyl-sn-glycerol dioctadecanoyl <=> ADP + 1,2-dioctadecanoyl-sn-glycerol 3-phosphate in the cytosol. diacylglycerol kinase (n-C18:0) (EC 2.7.1.107), encoded by BER92_RS04610.
- H2O + 2-Acyl-sn-glycero-3-phosphoglycerol tetradec-7-enoyl => H+ + Glycerophosphoglycerol + tetradecenoate in the cytosol. Lysophospholipase L2 (2-acylglycerophosphoglycerol, n-C14:1) (EC 3.1.1.5), encoded by BER92_RS17875.
- H2O + 2-Acyl-sn-glycero-3-phosphoethanolamine tetradec-7-enoyl => H+ + Glycerophosphoethanolamine + tetradecenoate in the cytosol. Lysophospholipase L2 (2-acylglycerophosphoethanolamine, n-C14:1) (EC 3.1.1.5), encoded by BER92_RS17875.
- H2O + H+ + L-2-Lysophosphatidylethanolamine => Glycerophosphoethanolamine + ocdca in the cytosol. Lysophospholipase L1 (2-acylglycerophosphoethanolamine, n-C18:0) (periplasm) (EC 3.1.1.5), encoded by BER92_RS17875.
- H2O + 2-tetradec-7-enoyl-sn-glycerol 3-phosphate => 2 H+ + Glycerol-3-phosphate + tetradecenoate in the cytosol. Lysophospholipase L2 (2-acylglycerophosphotidate, n-C14:1) (EC 3.1.1.5), encoded by BER92_RS17875.

Genes: BER92_RS17875, BER92_RS18650, BER92_RS04610, BER92_RS06410, BER92_RS11700, BER92_RS15515, BER92_RS08560, BER92_RS02090, BER92_RS00400, BER92_RS11475, BER92_RS17745